A KEGG organism pathway
Organism: Listeria monocytogenes 6179 (serotype 1/2a) (Prokaryotes > Bacteria > Bacilli > Listeria)
Projected from a reference pathway through KEGG orthologs, so not all of it need apply to this organism.

## Reaction sequence 1
1) ADP => dADP. dADP + Thioredoxin disulfide + H2O <=> Thioredoxin + ADP (R02017, EC 1.17.4.1). Catalysed by ribonucleoside-diphosphate reductase alpha chain: LM6179_02931; ribonucleoside-diphosphate reductase beta chain: LM6179_02930.
2) dADP <=> dATP. ATP + dADP <=> ADP + dATP (R01137, EC 2.7.4.6). Catalysed by nucleoside-diphosphate kinase: ndk (LM6179_02698).
3) New starting compound: GDP => dGDP. dGDP + Thioredoxin disulfide + H2O <=> GDP + Thioredoxin (R02019, EC 1.17.4.1). Catalysed by ribonucleoside-diphosphate reductase alpha chain: LM6179_02931; ribonucleoside-diphosphate reductase beta chain: LM6179_02930.
4) dGDP <=> dGTP. ATP + dGDP <=> ADP + dGTP (R01857, EC 2.7.4.6). Catalysed by nucleoside-diphosphate kinase: ndk.
5) New starting compound: CDP => dCDP. dCDP + Thioredoxin disulfide + H2O <=> Thioredoxin + CDP (R02024, EC 1.17.4.1). Catalysed by ribonucleoside-diphosphate reductase alpha chain: LM6179_02931; ribonucleoside-diphosphate reductase beta chain: LM6179_02930.
6) dCDP <=> dCTP. ATP + dCDP <=> ADP + dCTP (R02326, EC 2.7.4.6). Catalysed by nucleoside-diphosphate kinase: ndk.
7) New starting compound: UDP <=> dUDP. dUDP + Thioredoxin disulfide + H2O <=> Thioredoxin + UDP (R02018, EC 1.17.4.1). Catalysed by ribonucleoside-diphosphate reductase alpha chain: LM6179_02931; ribonucleoside-diphosphate reductase beta chain: LM6179_02930.
8) dUDP <=> dUTP. ATP + dUDP <=> ADP + dUTP (R02331, EC 2.7.4.6). Catalysed by nucleoside-diphosphate kinase: ndk.

## Reaction sequence 2
1) UDP <=> dUDP. Reaction R02018 (LM6179_02931, LM6179_02930), as in step 7 of reaction sequence 1.
2) dUDP <=> dUTP. Reaction R02331 (ndk), as in step 8 of reaction sequence 1.
3) dUTP => dUMP. dUTP + H2O <=> dUMP + Diphosphate (R02100, EC 3.6.1.23). Catalysed by dUTP diphosphatase: LM6179_02448.
4) dUMP => dTMP. dUMP + 5,10-Methylenetetrahydrofolate <=> Dihydrofolate + dTMP (R02101, EC 2.1.1.45). Catalysed by thymidylate synthase: LM6179_02644.
5) dTMP => dTDP. ATP + dTMP <=> ADP + dTDP (R02094, EC 2.7.4.9). Catalysed by dTMP kinase: tmk (LM6179_00108).
6) dTDP <=> dTTP. ATP + dTDP <=> ADP + dTTP (R02093, EC 2.7.4.6). Catalysed by nucleoside-diphosphate kinase: ndk.

## Reaction sequence 3
1) IMP => Xanthosine 5'-phosphate. IMP + NAD+ + H2O <=> Xanthosine 5'-phosphate + NADH + H+ (R01130, EC 1.1.1.205). Catalysed by IMP dehydrogenase: guaB (LM6179_00179), LM6179_00426.
2) Xanthosine 5'-phosphate => GMP. ATP + Xanthosine 5'-phosphate + Ammonia <=> AMP + Diphosphate + GMP (R01230, EC 6.3.5.2). Catalysed by GMP synthase (glutamine-hydrolysing): guaA (LM6179_01416). Alternatively: ATP + Xanthosine 5'-phosphate + L-Glutamine + H2O <=> AMP + Diphosphate + GMP + L-Glutamate (R01231, EC 6.3.5.2). Catalysed by GMP synthase (glutamine-hydrolysing): guaA.
3) GMP <=> GDP. ATP + GMP <=> ADP + GDP (R00332, EC 2.7.4.8). Catalysed by guanylate kinase: gmk (LM6179_02597).
4) GDP <=> GTP. ATP + GDP <=> ADP + GTP (R00330, EC 2.7.4.6). Catalysed by nucleoside-diphosphate kinase: ndk.

## Reaction sequence 4
1) UMP <=> UDP. ATP + UMP <=> ADP + UDP (R00158, EC 2.7.4.22). Catalysed by uridylate kinase: pyrH (LM6179_02054).
2) UDP <=> UTP. ATP + UDP <=> ADP + UTP (R00156, EC 2.7.4.6). Catalysed by nucleoside-diphosphate kinase: ndk.
3) UTP => CTP. ATP + UTP + Ammonia <=> ADP + Orthophosphate + CTP (R00571, EC 6.3.4.2). Catalysed by CTP synthase: LM6179_01641. Alternatively: ATP + UTP + L-Glutamine + H2O <=> ADP + Orthophosphate + CTP + L-Glutamate (R00573, EC 6.3.4.2). Catalysed by CTP synthase: LM6179_01641.
4) CTP <=> CDP. ATP + CDP <=> ADP + CTP (R00570, EC 2.7.4.6). Catalysed by nucleoside-diphosphate kinase: ndk.

## Reaction sequence 5
1) IMP => N6-(1,2-Dicarboxyethyl)-AMP. GTP + IMP + L-Aspartate <=> GDP + Orthophosphate + N6-(1,2-Dicarboxyethyl)-AMP (R01135, EC 6.3.4.4). Catalysed by adenylosuccinate synthase: LM6179_00334.
2) N6-(1,2-Dicarboxyethyl)-AMP => AMP. N6-(1,2-Dicarboxyethyl)-AMP <=> Fumarate + AMP (R01083, EC 4.3.2.2). Catalysed by adenylosuccinate lyase: purB (LM6179_02534).
3) AMP <=> ADP. ATP + AMP <=> 2 ADP (R00127, EC 2.7.4.3). Catalysed by adenylate kinase: LM6179_00022.
4) ADP <=> ATP. ATP + NDP <=> ADP + Nucleoside triphosphate (R00331, EC 2.7.4.6). Catalysed by nucleoside-diphosphate kinase: ndk.

## Reaction sequence 6 (genes listed for only part of it)
1) GMP => Guanosine. GMP + H2O <=> Guanosine + Orthophosphate (R01227, EC 3.1.3.5). Catalysed by 5'-nucleotidase: LM6179_00424.
2) Guanosine <=> Guanine. Guanosine + Orthophosphate <=> Guanine + alpha-D-Ribose 1-phosphate (R02147, EC 2.4.2.1). Catalysed by purine-nucleoside phosphorylase: LM6179_02723; purine-nucleoside phosphorylase: deoD (LM6179_02626).
3) Guanine => Xanthine. Reaction R01676. No gene is listed for this step.
4) Xanthine => Urate. Reaction R02103 or R02107. No gene is listed for this step.

## Further reactions
* IMP => Inosine. IMP + H2O <=> Inosine + Orthophosphate (R01126, EC 3.1.3.5). Catalysed by 5'-nucleotidase: LM6179_00424.
* AMP => Adenosine. AMP + H2O <=> Adenosine + Orthophosphate (R00183, EC 3.1.3.5). Catalysed by 5'-nucleotidase: LM6179_00424.
* Inosine <=> Hypoxanthine. Inosine + Orthophosphate <=> Hypoxanthine + alpha-D-Ribose 1-phosphate (R01863, EC 2.4.2.1). Catalysed by purine-nucleoside phosphorylase: LM6179_02723; purine-nucleoside phosphorylase: deoD.
* Adenine <=> AMP. AMP + Diphosphate <=> Adenine + 5-Phospho-alpha-D-ribose 1-diphosphate (R00190, EC 2.4.2.7). Catalysed by adenine phosphoribosyltransferase: LM6179_02270.
* Adenine => Hypoxanthine. Adenine + H2O <=> Hypoxanthine + Ammonia (R01244, EC 3.5.4.2). Catalysed by adenine deaminase: ade (LM6179_02502).
* Hypoxanthine => IMP. IMP + Diphosphate <=> Hypoxanthine + 5-Phospho-alpha-D-ribose 1-diphosphate (R01132, EC 2.4.2.8). Catalysed by bifunctional protein TilS/HprT: LM6179_00509.
* dGTP => Deoxyguanosine. dGTP + H2O <=> Deoxyguanosine + Triphosphate (R01856, EC 3.1.5.1). Catalysed by dGTPase: LM6179_00068, LM6179_00069.
* dGMP => Deoxyguanosine. dGMP + H2O <=> Deoxyguanosine + Orthophosphate (R01968, EC 3.1.3.5). Catalysed by 5'-nucleotidase: LM6179_00424.
* Deoxyguanosine <=> Guanine. Deoxyguanosine + Orthophosphate <=> Guanine + 2-Deoxy-D-ribose 1-phosphate (R01969, EC 2.4.2.1). Catalysed by purine-nucleoside phosphorylase: LM6179_02723; purine-nucleoside phosphorylase: deoD.
* Guanine => GMP. GMP + Diphosphate <=> Guanine + 5-Phospho-alpha-D-ribose 1-diphosphate (R01229, EC 2.4.2.22, 2.4.2.8). Catalysed by xanthine phosphoribosyltransferase: LM6179_02654; bifunctional protein TilS/HprT: LM6179_00509.
* dGMP <=> dGDP. ATP + dGMP <=> ADP + dGDP (R02090, EC 2.7.4.8). Catalysed by guanylate kinase: gmk.
* Uracil => UMP. UMP + Diphosphate <=> Uracil + 5-Phospho-alpha-D-ribose 1-diphosphate (R00966, EC 2.4.2.9). Catalysed by uracil phosphoribosyltransferase: upp (LM6179_01665); pyrimidine operon attenuation protein / uracil phosphoribosyltransferase: pyrR (LM6179_02610).
* UMP => Uridine. UMP + H2O <=> Uridine + Orthophosphate (R00963, EC 3.1.3.5). Catalysed by 5'-nucleotidase: LM6179_00424.
* Uridine => UMP. ATP + Uridine <=> ADP + UMP (R00964, EC 2.7.1.48). Catalysed by uridine kinase: udk (LM6179_02243).
* Uridine => UMP. GTP + Uridine <=> GDP + UMP (R00968, EC 2.7.1.48). Catalysed by uridine kinase: udk.
* Uridine <=> Uracil. Uridine + Orthophosphate <=> Uracil + alpha-D-Ribose 1-phosphate (R01876, EC 2.4.2.2). Catalysed by pyrimidine-nucleoside phosphorylase: LM6179_02762.
* CMP => Cytidine. CMP + H2O <=> Cytidine + Orthophosphate (R00511, EC 3.1.3.5). Catalysed by 5'-nucleotidase: LM6179_00424.
* Cytidine => CMP. ATP + Cytidine <=> ADP + CMP (R00513, EC 2.7.1.48). Catalysed by uridine kinase: udk.
* CMP <=> CDP. ATP + CMP <=> ADP + CDP (R00512, EC 2.7.4.25). Catalysed by CMP/dCMP kinase: cmk (LM6179_02709).
* Cytidine => CMP. GTP + Cytidine <=> GDP + CMP (R00517, EC 2.7.1.48). Catalysed by uridine kinase: udk.
* Cytidine => Uridine. Cytidine + H2O <=> Uridine + Ammonia (R01878, EC 3.5.4.5). Catalysed by cytidine deaminase: LM6179_02208.
* Cytidine <=> Cytosine. Cytidine + Orthophosphate <=> Cytosine + alpha-D-Ribose 1-phosphate (R02296, EC 2.4.2.2). Catalysed by pyrimidine-nucleoside phosphorylase: LM6179_02762.
* dCMP => dUMP. dCMP + H2O <=> dUMP + Ammonia (R01663, EC 3.5.4.12). Catalysed by dCMP deaminase: LM6179_02229.
* dUMP => dUDP. ATP + dUMP <=> ADP + dUDP (R02098, EC 2.7.4.9). Catalysed by dTMP kinase: tmk.
* dUMP => Deoxyuridine. dUMP + H2O <=> Deoxyuridine + Orthophosphate (R02102, EC 3.1.3.5). Catalysed by 5'-nucleotidase: LM6179_00424.
* Deoxyuridine => dUMP. ATP + Deoxyuridine <=> ADP + dUMP (R02099, EC 2.7.1.21). Catalysed by thymidine kinase: LM6179_01658.
* dCMP => Deoxycytidine. dCMP + H2O <=> Deoxycytidine + Orthophosphate (R01664, EC 3.1.3.5). Catalysed by 5'-nucleotidase: LM6179_00424.
* dCMP <=> dCDP. ATP + dCMP <=> ADP + dCDP (R01665, EC 2.7.4.25). Catalysed by CMP/dCMP kinase: cmk.
* Deoxycytidine => Deoxyuridine. Deoxycytidine + H2O <=> Deoxyuridine + Ammonia (R02485, EC 3.5.4.5). Catalysed by cytidine deaminase: LM6179_02208.
* dTMP => Thymidine. dTMP + H2O <=> Thymidine + Orthophosphate (R01569, EC 3.1.3.5). Catalysed by 5'-nucleotidase: LM6179_00424.
* Thymidine => dTMP. ATP + Thymidine <=> ADP + dTMP (R01567, EC 2.7.1.21). Catalysed by thymidine kinase: LM6179_01658.
* Thymidine <=> Thymine. Thymidine + Orthophosphate <=> Thymine + 2-Deoxy-D-ribose 1-phosphate (R01570, EC 2.4.2.2). Catalysed by pyrimidine-nucleoside phosphorylase: LM6179_02762.
* Adenosine <=> Adenine. Adenosine + Orthophosphate <=> Adenine + alpha-D-Ribose 1-phosphate (R01561, EC 2.4.2.1). Catalysed by purine-nucleoside phosphorylase: LM6179_02723; purine-nucleoside phosphorylase: deoD.
* Xanthine => Xanthosine 5'-phosphate. Xanthosine 5'-phosphate + Diphosphate <=> Xanthine + 5-Phospho-alpha-D-ribose 1-diphosphate (R02142, EC 2.4.2.22, 2.4.2.8). Catalysed by xanthine phosphoribosyltransferase: LM6179_02654; bifunctional protein TilS/HprT: LM6179_00509.
* Xanthosine 5'-phosphate => Xanthosine. Xanthosine 5'-phosphate + H2O <=> Xanthosine + Orthophosphate (R02719, EC 3.1.3.5). Catalysed by 5'-nucleotidase: LM6179_00424.
* Xanthosine <=> Xanthine. Xanthosine + Orthophosphate <=> Xanthine + alpha-D-Ribose 1-phosphate (R02297, EC 2.4.2.1). Catalysed by purine-nucleoside phosphorylase: LM6179_02723; purine-nucleoside phosphorylase: deoD.
* ATP => dATP. ATP + Formate <=> dATP + CO2 + H2O (R11634, EC 1.1.98.6). Catalysed by ribonucleoside-triphosphate reductase (formate): nrdD (LM6179_00584).
* GTP => dGTP. GTP + Formate <=> dGTP + CO2 + H2O (R11633, EC 1.1.98.6). Catalysed by ribonucleoside-triphosphate reductase (formate): nrdD.
* UTP => dUTP. UTP + Formate <=> dUTP + CO2 + H2O (R11635, EC 1.1.98.6). Catalysed by ribonucleoside-triphosphate reductase (formate): nrdD.
* CTP => dCTP. CTP + Formate <=> dCTP + CO2 + H2O (R11636, EC 1.1.98.6). Catalysed by ribonucleoside-triphosphate reductase (formate): nrdD.
* XTP => Xanthosine 5'-phosphate. XTP + H2O <=> Xanthosine 5'-phosphate + Diphosphate (R02720, EC 3.6.1.66). Catalysed by XTP/dITP diphosphohydrolase: LM6179_01547.
* dIDP <=> dITP. ATP + dIDP <=> ADP + dITP (R03530, EC 2.7.4.6). Catalysed by nucleoside-diphosphate kinase: ndk.
* dITP => 2'-Deoxyinosine 5'-phosphate. dITP + H2O <=> 2'-Deoxyinosine 5'-phosphate + Diphosphate (R03531, EC 3.6.1.66). Catalysed by XTP/dITP diphosphohydrolase: LM6179_01547.
* 2'-Deoxyinosine 5'-phosphate => Deoxyinosine. 2'-Deoxyinosine 5'-phosphate + H2O <=> Deoxyinosine + Orthophosphate (R12958, EC 3.1.3.5). Catalysed by 5'-nucleotidase: LM6179_00424.
* Deoxyinosine <=> Hypoxanthine. Deoxyinosine + Orthophosphate <=> Hypoxanthine + 2-Deoxy-D-ribose 1-phosphate (R02748, EC 2.4.2.1). Catalysed by purine-nucleoside phosphorylase: LM6179_02723; purine-nucleoside phosphorylase: deoD.
* IDP <=> ITP. ATP + IDP <=> ADP + ITP (R00722, EC 2.7.4.6). Catalysed by nucleoside-diphosphate kinase: ndk.
* dAMP <=> dADP. ATP + dAMP <=> ADP + dADP (R01547, EC 2.7.4.3). Catalysed by adenylate kinase: LM6179_00022.
* dAMP => Deoxyadenosine. dAMP + H2O <=> Deoxyadenosine + Orthophosphate (R02088, EC 3.1.3.5). Catalysed by 5'-nucleotidase: LM6179_00424.
* Deoxyadenosine <=> Adenine. Deoxyadenosine + Orthophosphate <=> Adenine + 2-Deoxy-D-ribose 1-phosphate (R02557, EC 2.4.2.1). Catalysed by purine-nucleoside phosphorylase: LM6179_02723; purine-nucleoside phosphorylase: deoD.

This pathway is Nucleotide metabolism - Listeria monocytogenes 6179 (serotype 1/2a).
KEGG pathway lmoq01232
Class: Pathway map

## Modules complete in this genome
* Adenine ribonucleotide biosynthesis, IMP => ADP,ATP (M00049)
* Guanine ribonucleotide biosynthesis, IMP => GDP,GTP (M00050)
* Pyrimidine ribonucleotide biosynthesis, UMP => UDP/UTP,CDP/CTP (M00052)
* Deoxyribonucleotide biosynthesis, ADP/GDP/CDP/UDP => dATP/dGTP/dCTP/dUTP (M00053)
* Pyrimidine deoxyribonucleotide biosynthesis, UDP => dTTP (M00938)
